Cardiolipin Biosynthesis CL(18:2(9Z,12Z)/20:5(5Z,8Z,11Z,14Z,17Z)/18:1(9Z)/18:0) (SMP0218358)

Organism: Homo sapiens
Category: Metabolic

Summary
Cardiolipin (CL) is an important component of the inner mitochondrial membrane where it constitutes about 20% of the total lipid composition. It is essential for the optimal function of numerous enzymes that are involved in mitochondrial energy metabolism (Wikipedia). Cardiolipin biosynthesis occurs mainly in the mitochondria, but there also exists an alternative synthesis route for CDP-diacylglycerol that takes place in the endoplasmic reticulum. This second route may supplement this pathway. All membrane-localized enzymes are coloured dark green in the image. First, dihydroxyacetone phosphate (or glycerone phosphate) from glycolysis is used by the cytosolic enzyme glycerol-3-phosphate dehydrogenase [NAD(+)] to synthesize sn-glycerol 3-phosphate. Second, the mitochondrial outer membrane enzyme glycerol-3-phosphate acyltransferase esterifies an acyl-group to the sn-1 position of sn-glycerol 3-phosphate to form 1-acyl-sn-glycerol 3-phosphate (lysophosphatidic acid or LPA). Third, the enzyme 1-acyl-sn-glycerol-3-phosphate acyltransferase converts LPA into phosphatidic acid (PA or 1,2-diacyl-sn-glycerol 3-phosphate) by esterifying an acyl-group to the sn-2 position of the glycerol backbone. PA is then transferred to the inner mitochondrial membrane to continue cardiolipin synthesis. Fourth, magnesium-dependent phosphatidate cytidylyltransferase catalyzes the conversion of PA into CDP-diacylglycerol. Fifth, CDP-diacylglycerol--glycerol-3-phosphate 3-phosphatidyltransferase synthesizes phosphatidylglycerophosphate (PGP). Sixth, phosphatidylglycerophosphatase and protein-tyrosine phosphatase dephosphorylates PGP to form phosphatidylglycerol (PG). Last, cardiolipin synthase catalyzes the synthesis of cardiolipin by transferring a phosphatidyl group from a second CDP-diacylglycerol to PG. It requires a divalent metal cation cofactor.

References
PMID 16678169, PMID 21173190, PMID 22409430, PMID 18238778, PMID 16460752, PMID 24549054, PMID 7772607, PMID 14702039, PMID 17974005